AGORA2 Pseudomonas aeruginosa 9BR: Nitrogen metabolism
Organism: Pseudomonas aeruginosa 9BR
14 reactions and 10 genes.
Reactions are grouped by the subsystem they have in other AGORA2 strains.

1. N-(Carboxyaminomethyl)urea aminohydrolase (CAMUAH)
   2 proton + N-(Carboxyaminomethyl)urea <-> Carbon dioxide + N-(Aminomethyl)urea  (cytoplasm)
   Genes: GW5_RS0108390 or WP_019726050.1

2. N-(Aminomethyl)urea aminohydrolase (AMUAH)
   Water + N-(Aminomethyl)urea <-> N-(Hydroxymethyl)urea + Ammonium  (cytoplasm)
   Genes: WP_019726050.1 or GW5_RS0108390

3. carbamate hydro-lyase (CBMTHL), EC 4.2.1.104
   Cyanate + Water -> Carbamate  (cytoplasm)
   Genes: GW5_RS0111195 or WP_003088707.1

4. carbamate hydro-lyase (CBMTHL2), EC 4.2.1.104
   Carbamate + 2 proton <-> Carbon dioxide + Ammonium  (cytoplasm)
   Genes: GW5_RS0111195 or WP_003088707.1

5. Cyanate C-N-lyase (CYNTCNL)
   Cyanate + proton + Bicarbonate <-> Carbamate + Carbon dioxide  (cytoplasm)
   Genes: GW5_RS0111195 or WP_003088707.1

6. Nitrogen:(NAD) oxidoreductase (N2O-forming) (N2OFO), EC 1.7.2.4
   proton + Nitrous oxide + Nicotinamide adenine dinucleotide - reduced -> Water + Nitrogen + Nicotinamide adenine dinucleotide  (cytoplasm)
   Genes: GW5_RS0119715

7. Cytochrome cd1 nitrite reductase (EC:1.7.2.1) (NIR)
   Ferricytochrome c + Water + Nitric oxide <-> Ferrocytochrome C + 2 proton + Nitrite  (cytoplasm)
   Genes: 1051005.3.542_47.peg or 1051005.3.543_43.peg

8. nitric oxide dioxygenase (NODOx), EC 1.14.12.17
   Nicotinamide adenine dinucleotide - reduced + 2 Nitric oxide + 2 O2 -> proton + Nicotinamide adenine dinucleotide + 2 Nitrate  (cytoplasm)
   Genes: 1051005.3.3080_88.peg

9. nitrate reductase NADH (NTRARx), EC 1.7.1.1
   proton + Nicotinamide adenine dinucleotide - reduced + Nitrate -> Water + Nicotinamide adenine dinucleotide + Nitrite  (cytoplasm)
   Genes: 1051005.3.1932_37.peg

10. nitrate reductase NADPH (NTRARy), EC 1.7.1.3
   proton + Nicotinamide adenine dinucleotide phosphate - reduced + Nitrate -> Water + Nicotinamide adenine dinucleotide phosphate + Nitrite  (cytoplasm)
   Genes: 1051005.3.1932_37.peg

11. nitric oxide dioxygenase (NODOy), EC 1.14.12.17
   Nicotinamide adenine dinucleotide phosphate - reduced + 2 Nitric oxide + 2 O2 -> proton + Nicotinamide adenine dinucleotide phosphate + 2 Nitrate  (cytoplasm)
   Genes: 1051005.3.3080_88.peg

12. Ureidoglycolate hydrolase (UGLYCH), EC 3.5.3.19
   Water + 2 proton + (-)-Ureidoglycolate -> Carbon dioxide + glyoxylate + 2 Ammonium  (cytoplasm)
   Genes: GW5_RS0108385

13. Nitrous-oxide:(acceptor) oxidoreductase (NO-forming), periplasmatic (N2OOpp)
   Menaquinol 8 [cytoplasm] + 2 Nitric oxide [periplasm] <-> Water [periplasm] + Menaquinone 8 [cytoplasm] + Nitrous oxide [periplasm]

14. Nitrous-oxide reductase (Menaquinol), periplasmatic (N2Ormqpp)
   Menaquinone 8 [cytoplasm] + Nitrous oxide [periplasm] -> Water [periplasm] + Menaquinol 8 [cytoplasm] + Nitrogen [periplasm]

Genes: WP_019726050.1, GW5_RS0108390, GW5_RS0111195, WP_003088707.1, GW5_RS0119715, 1051005.3.542_47.peg, 1051005.3.543_43.peg, 1051005.3.3080_88.peg, 1051005.3.1932_37.peg, GW5_RS0108385